Organism: Homo sapiens

## Associated metabolites
PC(20:5(5Z,8Z,10E,14Z,17Z)-OH(12)/P-18:1(11Z)); PC(20:5(5Z,8Z,10E,14Z,17Z)-OH(12)/P-18:1(9Z)); PC(20:5(5Z,8Z,11Z,14Z,16E)-OH(18)/14:0); PC(20:5(5Z,8Z,11Z,14Z,16E)-OH(18)/14:1(9Z)); PC(20:5(5Z,8Z,11Z,14Z,16E)-OH(18)/15:0); PC(20:5(5Z,8Z,11Z,14Z,16E)-OH(18)/16:0); PC(20:5(5Z,8Z,11Z,14Z,16E)-OH(18)/16:1(9Z)); PC(20:5(5Z,8Z,11Z,14Z,16E)-OH(18)/17:0); PC(20:5(5Z,8Z,11Z,14Z,16E)-OH(18)/18:0); PC(20:5(5Z,8Z,11Z,14Z,16E)-OH(18)/18:1(11Z)); PC(20:5(5Z,8Z,11Z,14Z,16E)-OH(18)/18:1(9Z)); PC(20:5(5Z,8Z,11Z,14Z,16E)-OH(18)/18:2(9Z,12Z)); PC(20:5(5Z,8Z,11Z,14Z,16E)-OH(18)/18:3(6Z,9Z,12Z)); PC(20:5(5Z,8Z,11Z,14Z,16E)-OH(18)/18:3(9Z,12Z,15Z)); PC(20:5(5Z,8Z,11Z,14Z,16E)-OH(18)/18:4(6Z,9Z,12Z,15Z)); PC(20:5(5Z,8Z,11Z,14Z,16E)-OH(18)/20:0); PC(20:5(5Z,8Z,11Z,14Z,16E)-OH(18)/20:1(11Z)); PC(20:5(5Z,8Z,11Z,14Z,16E)-OH(18)/20:2(11Z,14Z)); PC(20:5(5Z,8Z,11Z,14Z,16E)-OH(18)/20:3(5Z,8Z,11Z)); PC(20:5(5Z,8Z,11Z,14Z,16E)-OH(18)/20:3(8Z,11Z,14Z)); PC(20:5(5Z,8Z,11Z,14Z,16E)-OH(18)/20:4(5Z,8Z,11Z,14Z)); PC(20:5(5Z,8Z,11Z,14Z,16E)-OH(18)/20:4(8Z,11Z,14Z,17Z)); PC(20:5(5Z,8Z,11Z,14Z,16E)-OH(18)/20:5(5Z,8Z,11Z,14Z,17Z)); PC(20:5(5Z,8Z,11Z,14Z,16E)-OH(18)/22:0); PC(20:5(5Z,8Z,11Z,14Z,16E)-OH(18)/22:1(13Z)); PC(20:5(5Z,8Z,11Z,14Z,16E)-OH(18)/22:2(13Z,16Z)); PC(20:5(5Z,8Z,11Z,14Z,16E)-OH(18)/22:3(10Z,13Z,16Z)); PC(20:5(5Z,8Z,11Z,14Z,16E)-OH(18)/22:4(7Z,10Z,13Z,16Z)); PC(20:5(5Z,8Z,11Z,14Z,16E)-OH(18)/22:5(4Z,7Z,10Z,13Z,16Z)); PC(20:5(5Z,8Z,11Z,14Z,16E)-OH(18)/22:5(7Z,10Z,13Z,16Z,19Z)); PC(20:5(5Z,8Z,11Z,14Z,16E)-OH(18)/22:6(4Z,7Z,10Z,13Z,16Z,19Z)); PC(20:5(5Z,8Z,11Z,14Z,16E)-OH(18)/24:0); PC(20:5(5Z,8Z,11Z,14Z,16E)-OH(18)/24:1(15Z)); PC(20:5(5Z,8Z,11Z,14Z,16E)-OH(18)/2:0); PC(20:5(5Z,8Z,11Z,14Z,16E)-OH(18)/DiMe(11,3)); PC(20:5(5Z,8Z,11Z,14Z,16E)-OH(18)/DiMe(11,5)); PC(20:5(5Z,8Z,11Z,14Z,16E)-OH(18)/DiMe(13,5)); PC(20:5(5Z,8Z,11Z,14Z,16E)-OH(18)/DiMe(9,3)); PC(20:5(5Z,8Z,11Z,14Z,16E)-OH(18)/DiMe(9,5)); PC(20:5(5Z,8Z,11Z,14Z,16E)-OH(18)/P-16:0); PC(20:5(5Z,8Z,11Z,14Z,16E)-OH(18)/P-18:0); PC(20:5(5Z,8Z,11Z,14Z,16E)-OH(18)/P-18:1(11Z)); PC(20:5(5Z,8Z,11Z,14Z,16E)-OH(18)/P-18:1(9Z)); PC(20:5(5Z,8Z,11Z,14Z,16E)-OH(18R)/14:0); PC(20:5(5Z,8Z,11Z,14Z,16E)-OH(18R)/14:1(9Z)); PC(20:5(5Z,8Z,11Z,14Z,16E)-OH(18R)/15:0); PC(20:5(5Z,8Z,11Z,14Z,16E)-OH(18R)/16:0); PC(20:5(5Z,8Z,11Z,14Z,16E)-OH(18R)/16:1(9Z)); PC(20:5(5Z,8Z,11Z,14Z,16E)-OH(18R)/17:0); PC(20:5(5Z,8Z,11Z,14Z,16E)-OH(18R)/18:0); PC(20:5(5Z,8Z,11Z,14Z,16E)-OH(18R)/18:1(11Z)); PC(20:5(5Z,8Z,11Z,14Z,16E)-OH(18R)/18:1(9Z)); PC(20:5(5Z,8Z,11Z,14Z,16E)-OH(18R)/18:2(9Z,12Z)); PC(20:5(5Z,8Z,11Z,14Z,16E)-OH(18R)/18:3(6Z,9Z,12Z)); PC(20:5(5Z,8Z,11Z,14Z,16E)-OH(18R)/18:3(9Z,12Z,15Z)); PC(20:5(5Z,8Z,11Z,14Z,16E)-OH(18R)/18:4(6Z,9Z,12Z,15Z)); PC(20:5(5Z,8Z,11Z,14Z,16E)-OH(18R)/20:0); PC(20:5(5Z,8Z,11Z,14Z,16E)-OH(18R)/20:1(11Z)); PC(20:5(5Z,8Z,11Z,14Z,16E)-OH(18R)/20:2(11Z,14Z)); PC(20:5(5Z,8Z,11Z,14Z,16E)-OH(18R)/20:3(5Z,8Z,11Z)); PC(20:5(5Z,8Z,11Z,14Z,16E)-OH(18R)/20:3(8Z,11Z,14Z)); PC(20:5(5Z,8Z,11Z,14Z,16E)-OH(18R)/20:4(5Z,8Z,11Z,14Z)); PC(20:5(5Z,8Z,11Z,14Z,16E)-OH(18R)/20:4(8Z,11Z,14Z,17Z)); PC(20:5(5Z,8Z,11Z,14Z,16E)-OH(18R)/20:5(5Z,8Z,11Z,14Z,17Z)); PC(20:5(5Z,8Z,11Z,14Z,16E)-OH(18R)/22:0); PC(20:5(5Z,8Z,11Z,14Z,16E)-OH(18R)/22:1(13Z)); PC(20:5(5Z,8Z,11Z,14Z,16E)-OH(18R)/22:2(13Z,16Z)); PC(20:5(5Z,8Z,11Z,14Z,16E)-OH(18R)/22:3(10Z,13Z,16Z)); PC(20:5(5Z,8Z,11Z,14Z,16E)-OH(18R)/22:4(7Z,10Z,13Z,16Z)); PC(20:5(5Z,8Z,11Z,14Z,16E)-OH(18R)/22:5(4Z,7Z,10Z,13Z,16Z)); PC(20:5(5Z,8Z,11Z,14Z,16E)-OH(18R)/22:5(7Z,10Z,13Z,16Z,19Z)); PC(20:5(5Z,8Z,11Z,14Z,16E)-OH(18R)/22:6(4Z,7Z,10Z,13Z,16Z,19Z)); PC(20:5(5Z,8Z,11Z,14Z,16E)-OH(18R)/24:0); PC(20:5(5Z,8Z,11Z,14Z,16E)-OH(18R)/24:1(15Z)); PC(20:5(5Z,8Z,11Z,14Z,16E)-OH(18R)/2:0); PC(20:5(5Z,8Z,11Z,14Z,16E)-OH(18R)/DiMe(11,3)); PC(20:5(5Z,8Z,11Z,14Z,16E)-OH(18R)/DiMe(11,5)); PC(20:5(5Z,8Z,11Z,14Z,16E)-OH(18R)/DiMe(13,5)); PC(20:5(5Z,8Z,11Z,14Z,16E)-OH(18R)/DiMe(9,3)); PC(20:5(5Z,8Z,11Z,14Z,16E)-OH(18R)/DiMe(9,5)); PC(20:5(5Z,8Z,11Z,14Z,16E)-OH(18R)/P-16:0); PC(20:5(5Z,8Z,11Z,14Z,16E)-OH(18R)/P-18:0); PC(20:5(5Z,8Z,11Z,14Z,16E)-OH(18R)/P-18:1(11Z)); PC(20:5(5Z,8Z,11Z,14Z,16E)-OH(18R)/P-18:1(9Z)); PC(20:5(5Z,8Z,11Z,14Z,17Z)/18:1(12Z)-2OH(9,10)); PC(20:5(5Z,8Z,11Z,14Z,17Z)/18:1(12Z)-O(9S,10R)); PC(20:5(5Z,8Z,11Z,14Z,17Z)/18:1(9Z)-O(12,13)); PC(20:5(5Z,8Z,11Z,14Z,17Z)/18:2(10E,12Z)+=O(9)); PC(20:5(5Z,8Z,11Z,14Z,17Z)/18:2(9Z,11E)+=O(13)); PC(20:5(5Z,8Z,11Z,14Z,17Z)/18:3(10,12,15)-OH(9)); PC(20:5(5Z,8Z,11Z,14Z,17Z)/18:3(9,11,15)-OH(13)); PC(20:5(5Z,8Z,11Z,14Z,17Z)/20:3(5Z,11Z,14Z)-O(8,9)); PC(20:5(5Z,8Z,11Z,14Z,17Z)/20:3(5Z,8Z,11Z)-O(14R,15S)); PC(20:5(5Z,8Z,11Z,14Z,17Z)/20:3(5Z,8Z,14Z)-O(11S,12R)); PC(20:5(5Z,8Z,11Z,14Z,17Z)/20:3(6,8,11)-OH(5)); PC(20:5(5Z,8Z,11Z,14Z,17Z)/20:3(8Z,11Z,14Z)-2OH(5,6)); PC(20:5(5Z,8Z,11Z,14Z,17Z)/20:3(8Z,11Z,14Z)-O(5,6)); PC(20:5(5Z,8Z,11Z,14Z,17Z)/20:4(5E,8Z,12Z,14Z)-OH(11R)); PC(20:5(5Z,8Z,11Z,14Z,17Z)/20:4(5Z,7E,11Z,14Z)-OH(9)); PC(20:5(5Z,8Z,11Z,14Z,17Z)/20:4(5Z,8Z,10E,14Z)-OH(12S)); PC(20:5(5Z,8Z,11Z,14Z,17Z)/20:4(5Z,8Z,11Z,13E)+=O(15)); PC(20:5(5Z,8Z,11Z,14Z,17Z)/20:4(5Z,8Z,11Z,13E)-OH(15S)); PC(20:5(5Z,8Z,11Z,14Z,17Z)/20:4(5Z,8Z,11Z,14Z)-OH(16R)); PC(20:5(5Z,8Z,11Z,14Z,17Z)/20:4(5Z,8Z,11Z,14Z)-OH(17)); PC(20:5(5Z,8Z,11Z,14Z,17Z)/20:4(5Z,8Z,11Z,14Z)-OH(18R)); PC(20:5(5Z,8Z,11Z,14Z,17Z)/20:4(5Z,8Z,11Z,14Z)-OH(19S)); PC(20:5(5Z,8Z,11Z,14Z,17Z)/20:4(5Z,8Z,11Z,14Z)-OH(20)); PC(20:5(5Z,8Z,11Z,14Z,17Z)/20:4(6E,8Z,11Z,13E)-2OH(5S,15S)); PC(20:5(5Z,8Z,11Z,14Z,17Z)/20:4(6E,8Z,11Z,14Z)+=O(5)); PC(20:5(5Z,8Z,11Z,14Z,17Z)/20:4(6E,8Z,11Z,14Z)-OH(5S)); PC(20:5(5Z,8Z,11Z,14Z,17Z)/20:4(6Z,8E,10E,14Z)-2OH(5S,12R)); PC(20:5(5Z,8Z,11Z,14Z,17Z)/20:4(7E,9E,11Z,13E)-3OH(5S,6R,15S)); PC(20:5(5Z,8Z,11Z,14Z,17Z)/20:4(8Z,11Z,14Z,17Z)-2OH(5S,6R)); PC(20:5(5Z,8Z,11Z,14Z,17Z)/20:5(5Z,8Z,10E,14Z,17Z)-OH(12)); PC(20:5(5Z,8Z,11Z,14Z,17Z)/20:5(5Z,8Z,11Z,14Z,16E)-OH(18)); PC(20:5(5Z,8Z,11Z,14Z,17Z)/20:5(5Z,8Z,11Z,14Z,16E)-OH(18R)); PC(20:5(5Z,8Z,11Z,14Z,17Z)/20:5(6E,8Z,11Z,14Z,17Z)-OH(5)); PC(20:5(5Z,8Z,11Z,14Z,17Z)/20:5(7Z,9Z,11E,13E,17Z)-3OH(5,6,15)); PC(20:5(5Z,8Z,11Z,14Z,17Z)/22:5(4Z,7Z,10Z,13Z,19Z)-O(16,17)); PC(20:5(5Z,8Z,11Z,14Z,17Z)/22:6(4Z,7Z,10Z,12E,16Z,19Z)-OH(14)); PC(20:5(5Z,8Z,11Z,14Z,17Z)/22:6(4Z,7Z,10Z,13E,15E,19Z)-OH(17)); PC(20:5(5Z,8Z,11Z,14Z,17Z)/22:6(4Z,7Z,11E,13Z,15E,19Z)-2OH(10S,17)); PC(20:5(5Z,8Z,11Z,14Z,17Z)/22:6(4Z,8Z,10Z,13Z,16Z,19Z)-OH(7)); PC(20:5(5Z,8Z,11Z,14Z,17Z)/22:6(5Z,7Z,10Z,13Z,16Z,19Z)-OH(4)); PC(20:5(5Z,8Z,11Z,14Z,17Z)/22:6(5Z,8E,10Z,13Z,15E,19Z)-2OH(7S, 17S)); PC(20:5(5Z,8Z,11Z,14Z,17Z)/5-iso PGF2VI); PC(20:5(5Z,8Z,11Z,14Z,17Z)/6 keto-PGF1alpha); PC(20:5(5Z,8Z,11Z,14Z,17Z)/LTE4); PC(20:5(5Z,8Z,11Z,14Z,17Z)/PGD1); PC(20:5(5Z,8Z,11Z,14Z,17Z)/PGD2); PC(20:5(5Z,8Z,11Z,14Z,17Z)/PGE1); PC(20:5(5Z,8Z,11Z,14Z,17Z)/PGE2); PC(20:5(5Z,8Z,11Z,14Z,17Z)/PGF1alpha); PC(20:5(5Z,8Z,11Z,14Z,17Z)/PGF2alpha); PC(20:5(5Z,8Z,11Z,14Z,17Z)/PGJ2); PC(20:5(5Z,8Z,11Z,14Z,17Z)/TXB2); PC(20:5(6E,8Z,11Z,14Z,17Z)-OH(5)/14:0); PC(20:5(6E,8Z,11Z,14Z,17Z)-OH(5)/14:1(9Z)); PC(20:5(6E,8Z,11Z,14Z,17Z)-OH(5)/15:0); PC(20:5(6E,8Z,11Z,14Z,17Z)-OH(5)/16:0); PC(20:5(6E,8Z,11Z,14Z,17Z)-OH(5)/16:1(9Z)); PC(20:5(6E,8Z,11Z,14Z,17Z)-OH(5)/17:0); PC(20:5(6E,8Z,11Z,14Z,17Z)-OH(5)/18:0); PC(20:5(6E,8Z,11Z,14Z,17Z)-OH(5)/18:1(11Z)); PC(20:5(6E,8Z,11Z,14Z,17Z)-OH(5)/18:1(9Z)); PC(20:5(6E,8Z,11Z,14Z,17Z)-OH(5)/18:2(9Z,12Z)); PC(20:5(6E,8Z,11Z,14Z,17Z)-OH(5)/18:3(6Z,9Z,12Z)); PC(20:5(6E,8Z,11Z,14Z,17Z)-OH(5)/18:3(9Z,12Z,15Z)); PC(20:5(6E,8Z,11Z,14Z,17Z)-OH(5)/18:4(6Z,9Z,12Z,15Z)); PC(20:5(6E,8Z,11Z,14Z,17Z)-OH(5)/20:0); PC(20:5(6E,8Z,11Z,14Z,17Z)-OH(5)/20:1(11Z)); PC(20:5(6E,8Z,11Z,14Z,17Z)-OH(5)/20:2(11Z,14Z)); PC(20:5(6E,8Z,11Z,14Z,17Z)-OH(5)/20:3(5Z,8Z,11Z)); PC(20:5(6E,8Z,11Z,14Z,17Z)-OH(5)/20:3(8Z,11Z,14Z)); PC(20:5(6E,8Z,11Z,14Z,17Z)-OH(5)/20:4(5Z,8Z,11Z,14Z)); PC(20:5(6E,8Z,11Z,14Z,17Z)-OH(5)/20:4(8Z,11Z,14Z,17Z)); PC(20:5(6E,8Z,11Z,14Z,17Z)-OH(5)/20:5(5Z,8Z,11Z,14Z,17Z)); PC(20:5(6E,8Z,11Z,14Z,17Z)-OH(5)/22:0); PC(20:5(6E,8Z,11Z,14Z,17Z)-OH(5)/22:1(13Z)); PC(20:5(6E,8Z,11Z,14Z,17Z)-OH(5)/22:2(13Z,16Z)); PC(20:5(6E,8Z,11Z,14Z,17Z)-OH(5)/22:3(10Z,13Z,16Z)); PC(20:5(6E,8Z,11Z,14Z,17Z)-OH(5)/22:4(7Z,10Z,13Z,16Z)); PC(20:5(6E,8Z,11Z,14Z,17Z)-OH(5)/22:5(4Z,7Z,10Z,13Z,16Z)); PC(20:5(6E,8Z,11Z,14Z,17Z)-OH(5)/22:5(7Z,10Z,13Z,16Z,19Z)); PC(20:5(6E,8Z,11Z,14Z,17Z)-OH(5)/22:6(4Z,7Z,10Z,13Z,16Z,19Z)); PC(20:5(6E,8Z,11Z,14Z,17Z)-OH(5)/24:0); PC(20:5(6E,8Z,11Z,14Z,17Z)-OH(5)/24:1(15Z)); PC(20:5(6E,8Z,11Z,14Z,17Z)-OH(5)/2:0); PC(20:5(6E,8Z,11Z,14Z,17Z)-OH(5)/DiMe(11,3)); PC(20:5(6E,8Z,11Z,14Z,17Z)-OH(5)/DiMe(11,5)); PC(20:5(6E,8Z,11Z,14Z,17Z)-OH(5)/DiMe(13,5)); PC(20:5(6E,8Z,11Z,14Z,17Z)-OH(5)/DiMe(9,3)); PC(20:5(6E,8Z,11Z,14Z,17Z)-OH(5)/DiMe(9,5)); PC(20:5(6E,8Z,11Z,14Z,17Z)-OH(5)/P-16:0); PC(20:5(6E,8Z,11Z,14Z,17Z)-OH(5)/P-18:0); PC(20:5(6E,8Z,11Z,14Z,17Z)-OH(5)/P-18:1(11Z)); PC(20:5(6E,8Z,11Z,14Z,17Z)-OH(5)/P-18:1(9Z)); PC(20:5(7Z,9Z,11E,13E,17Z)-3OH(5,6,15)/14:0); PC(20:5(7Z,9Z,11E,13E,17Z)-3OH(5,6,15)/14:1(9Z)); PC(20:5(7Z,9Z,11E,13E,17Z)-3OH(5,6,15)/15:0); PC(20:5(7Z,9Z,11E,13E,17Z)-3OH(5,6,15)/16:0); PC(20:5(7Z,9Z,11E,13E,17Z)-3OH(5,6,15)/16:1(9Z)); PC(20:5(7Z,9Z,11E,13E,17Z)-3OH(5,6,15)/17:0); PC(20:5(7Z,9Z,11E,13E,17Z)-3OH(5,6,15)/18:0); PC(20:5(7Z,9Z,11E,13E,17Z)-3OH(5,6,15)/18:1(11Z)); PC(20:5(7Z,9Z,11E,13E,17Z)-3OH(5,6,15)/18:1(9Z)); PC(20:5(7Z,9Z,11E,13E,17Z)-3OH(5,6,15)/18:2(9Z,12Z)); PC(20:5(7Z,9Z,11E,13E,17Z)-3OH(5,6,15)/18:3(6Z,9Z,12Z)); PC(20:5(7Z,9Z,11E,13E,17Z)-3OH(5,6,15)/18:3(9Z,12Z,15Z)); PC(20:5(7Z,9Z,11E,13E,17Z)-3OH(5,6,15)/18:4(6Z,9Z,12Z,15Z)); PC(20:5(7Z,9Z,11E,13E,17Z)-3OH(5,6,15)/20:0); PC(20:5(7Z,9Z,11E,13E,17Z)-3OH(5,6,15)/20:1(11Z)); PC(20:5(7Z,9Z,11E,13E,17Z)-3OH(5,6,15)/20:2(11Z,14Z)); PC(20:5(7Z,9Z,11E,13E,17Z)-3OH(5,6,15)/20:3(5Z,8Z,11Z)); PC(20:5(7Z,9Z,11E,13E,17Z)-3OH(5,6,15)/20:3(8Z,11Z,14Z)); PC(20:5(7Z,9Z,11E,13E,17Z)-3OH(5,6,15)/20:4(5Z,8Z,11Z,14Z)); PC(20:5(7Z,9Z,11E,13E,17Z)-3OH(5,6,15)/20:4(8Z,11Z,14Z,17Z)); PC(20:5(7Z,9Z,11E,13E,17Z)-3OH(5,6,15)/20:5(5Z,8Z,11Z,14Z,17Z)); PC(20:5(7Z,9Z,11E,13E,17Z)-3OH(5,6,15)/22:0); PC(20:5(7Z,9Z,11E,13E,17Z)-3OH(5,6,15)/22:1(13Z)); PC(20:5(7Z,9Z,11E,13E,17Z)-3OH(5,6,15)/22:2(13Z,16Z)); PC(20:5(7Z,9Z,11E,13E,17Z)-3OH(5,6,15)/22:3(10Z,13Z,16Z)); PC(20:5(7Z,9Z,11E,13E,17Z)-3OH(5,6,15)/22:4(7Z,10Z,13Z,16Z)); PC(20:5(7Z,9Z,11E,13E,17Z)-3OH(5,6,15)/22:5(4Z,7Z,10Z,13Z,16Z)); PC(20:5(7Z,9Z,11E,13E,17Z)-3OH(5,6,15)/22:5(7Z,10Z,13Z,16Z,19Z)); PC(20:5(7Z,9Z,11E,13E,17Z)-3OH(5,6,15)/22:6(4Z,7Z,10Z,13Z,16Z,19Z)); PC(20:5(7Z,9Z,11E,13E,17Z)-3OH(5,6,15)/24:0); PC(20:5(7Z,9Z,11E,13E,17Z)-3OH(5,6,15)/24:1(15Z)); PC(20:5(7Z,9Z,11E,13E,17Z)-3OH(5,6,15)/2:0); PC(20:5(7Z,9Z,11E,13E,17Z)-3OH(5,6,15)/DiMe(11,3)); PC(20:5(7Z,9Z,11E,13E,17Z)-3OH(5,6,15)/DiMe(11,5)); PC(20:5(7Z,9Z,11E,13E,17Z)-3OH(5,6,15)/DiMe(13,5)); PC(20:5(7Z,9Z,11E,13E,17Z)-3OH(5,6,15)/DiMe(9,3)); PC(20:5(7Z,9Z,11E,13E,17Z)-3OH(5,6,15)/DiMe(9,5)); PC(20:5(7Z,9Z,11E,13E,17Z)-3OH(5,6,15)/P-16:0); PC(20:5(7Z,9Z,11E,13E,17Z)-3OH(5,6,15)/P-18:0); PC(20:5(7Z,9Z,11E,13E,17Z)-3OH(5,6,15)/P-18:1(11Z)); PC(20:5(7Z,9Z,11E,13E,17Z)-3OH(5,6,15)/P-18:1(9Z)); PC(22:0/18:1(12Z)-2OH(9,10)); PC(22:0/18:1(12Z)-O(9S,10R)); PC(22:0/18:1(9Z)-O(12,13)); PC(22:0/18:2(10E,12Z)+=O(9)); PC(22:0/18:2(9Z,11E)+=O(13)); PC(22:0/18:3(10,12,15)-OH(9)); PC(22:0/18:3(9,11,15)-OH(13)); PC(22:0/20:3(5Z,11Z,14Z)-O(8,9)); PC(22:0/20:3(5Z,8Z,11Z)-O(14R,15S)); PC(22:0/20:3(5Z,8Z,14Z)-O(11S,12R)); PC(22:0/20:3(6,8,11)-OH(5)); PC(22:0/20:3(8Z,11Z,14Z)-2OH(5,6)); PC(22:0/20:3(8Z,11Z,14Z)-O(5,6)); PC(22:0/20:4(5E,8Z,12Z,14Z)-OH(11R)); PC(22:0/20:4(5Z,7E,11Z,14Z)-OH(9)); PC(22:0/20:4(5Z,8Z,10E,14Z)-OH(12S)); PC(22:0/20:4(5Z,8Z,11Z,13E)+=O(15)); PC(22:0/20:4(5Z,8Z,11Z,13E)-OH(15S)); PC(22:0/20:4(5Z,8Z,11Z,14Z)-OH(16R)); PC(22:0/20:4(5Z,8Z,11Z,14Z)-OH(17)); PC(22:0/20:4(5Z,8Z,11Z,14Z)-OH(18R)); PC(22:0/20:4(5Z,8Z,11Z,14Z)-OH(19S)); PC(22:0/20:4(5Z,8Z,11Z,14Z)-OH(20)); PC(22:0/20:4(6E,8Z,11Z,13E)-2OH(5S,15S)); PC(22:0/20:4(6E,8Z,11Z,14Z)+=O(5)); PC(22:0/20:4(6E,8Z,11Z,14Z)-OH(5S)); PC(22:0/20:4(6Z,8E,10E,14Z)-2OH(5S,12R)); PC(22:0/20:4(7E,9E,11Z,13E)-3OH(5S,6R,15S)); PC(22:0/20:4(8Z,11Z,14Z,17Z)-2OH(5S,6R)); PC(22:0/20:5(5Z,8Z,10E,14Z,17Z)-OH(12)); PC(22:0/20:5(5Z,8Z,11Z,14Z,16E)-OH(18)); PC(22:0/20:5(5Z,8Z,11Z,14Z,16E)-OH(18R)); PC(22:0/20:5(6E,8Z,11Z,14Z,17Z)-OH(5)); PC(22:0/20:5(7Z,9Z,11E,13E,17Z)-3OH(5,6,15)); PC(22:0/22:5(4Z,7Z,10Z,13Z,19Z)-O(16,17)); PC(22:0/22:6(4Z,7Z,10Z,12E,16Z,19Z)-OH(14)); PC(22:0/22:6(4Z,7Z,10Z,13E,15E,19Z)-OH(17)); PC(22:0/22:6(4Z,7Z,11E,13Z,15E,19Z)-2OH(10S,17)); PC(22:0/22:6(4Z,8Z,10Z,13Z,16Z,19Z)-OH(7)); PC(22:0/22:6(5Z,7Z,10Z,13Z,16Z,19Z)-OH(4)); PC(22:0/22:6(5Z,8E,10Z,13Z,15E,19Z)-2OH(7S, 17S)); PC(22:0/5-iso PGF2VI); PC(22:0/6 keto-PGF1alpha); PC(22:0/LTE4); PC(22:0/PGD1); PC(22:0/PGD2); PC(22:0/PGE1); PC(22:0/PGE2); PC(22:0/PGF1alpha); PC(22:0/PGF2alpha); PC(22:0/PGJ2); PC(22:0/TXB2); PC(22:1(13Z)/18:1(12Z)-2OH(9,10)); PC(22:1(13Z)/18:1(12Z)-O(9S,10R)); PC(22:1(13Z)/18:1(9Z)-O(12,13)); PC(22:1(13Z)/18:2(10E,12Z)+=O(9)); PC(22:1(13Z)/18:2(9Z,11E)+=O(13)); PC(22:1(13Z)/18:3(10,12,15)-OH(9)); PC(22:1(13Z)/18:3(9,11,15)-OH(13)); PC(22:1(13Z)/20:3(5Z,11Z,14Z)-O(8,9)); PC(22:1(13Z)/20:3(5Z,8Z,11Z)-O(14R,15S)); PC(22:1(13Z)/20:3(5Z,8Z,14Z)-O(11S,12R)); PC(22:1(13Z)/20:3(6,8,11)-OH(5)); PC(22:1(13Z)/20:3(8Z,11Z,14Z)-2OH(5,6)); PC(22:1(13Z)/20:3(8Z,11Z,14Z)-O(5,6)); PC(22:1(13Z)/20:4(5E,8Z,12Z,14Z)-OH(11R)); PC(22:1(13Z)/20:4(5Z,7E,11Z,14Z)-OH(9)); PC(22:1(13Z)/20:4(5Z,8Z,10E,14Z)-OH(12S)); PC(22:1(13Z)/20:4(5Z,8Z,11Z,13E)+=O(15)); PC(22:1(13Z)/20:4(5Z,8Z,11Z,13E)-OH(15S)); PC(22:1(13Z)/20:4(5Z,8Z,11Z,14Z)-OH(16R)); PC(22:1(13Z)/20:4(5Z,8Z,11Z,14Z)-OH(17)); PC(22:1(13Z)/20:4(5Z,8Z,11Z,14Z)-OH(18R)); PC(22:1(13Z)/20:4(5Z,8Z,11Z,14Z)-OH(19S)); PC(22:1(13Z)/20:4(5Z,8Z,11Z,14Z)-OH(20)); PC(22:1(13Z)/20:4(6E,8Z,11Z,13E)-2OH(5S,15S)); PC(22:1(13Z)/20:4(6E,8Z,11Z,14Z)+=O(5)); PC(22:1(13Z)/20:4(6E,8Z,11Z,14Z)-OH(5S)); PC(22:1(13Z)/20:4(6Z,8E,10E,14Z)-2OH(5S,12R)); PC(22:1(13Z)/20:4(7E,9E,11Z,13E)-3OH(5S,6R,15S)); PC(22:1(13Z)/20:4(8Z,11Z,14Z,17Z)-2OH(5S,6R)); PC(22:1(13Z)/20:5(5Z,8Z,10E,14Z,17Z)-OH(12)); PC(22:1(13Z)/20:5(5Z,8Z,11Z,14Z,16E)-OH(18)); PC(22:1(13Z)/20:5(5Z,8Z,11Z,14Z,16E)-OH(18R)); PC(22:1(13Z)/20:5(6E,8Z,11Z,14Z,17Z)-OH(5)); PC(22:1(13Z)/20:5(7Z,9Z,11E,13E,17Z)-3OH(5,6,15)); PC(22:1(13Z)/22:5(4Z,7Z,10Z,13Z,19Z)-O(16,17)); PC(22:1(13Z)/22:6(4Z,7Z,10Z,12E,16Z,19Z)-OH(14)); PC(22:1(13Z)/22:6(4Z,7Z,10Z,13E,15E,19Z)-OH(17)); PC(22:1(13Z)/22:6(4Z,7Z,11E,13Z,15E,19Z)-2OH(10S,17)); PC(22:1(13Z)/22:6(4Z,8Z,10Z,13Z,16Z,19Z)-OH(7)); PC(22:1(13Z)/22:6(5Z,7Z,10Z,13Z,16Z,19Z)-OH(4)); PC(22:1(13Z)/22:6(5Z,8E,10Z,13Z,15E,19Z)-2OH(7S, 17S)); PC(22:1(13Z)/5-iso PGF2VI); PC(22:1(13Z)/6 keto-PGF1alpha); PC(22:1(13Z)/LTE4); PC(22:1(13Z)/PGD1); PC(22:1(13Z)/PGD2); PC(22:1(13Z)/PGE1); PC(22:1(13Z)/PGE2); PC(22:1(13Z)/PGF1alpha); PC(22:1(13Z)/PGF2alpha); PC(22:1(13Z)/PGJ2); PC(22:1(13Z)/TXB2); PC(22:2(13Z,16Z)/18:1(12Z)-2OH(9,10)); PC(22:2(13Z,16Z)/18:1(12Z)-O(9S,10R)); PC(22:2(13Z,16Z)/18:1(9Z)-O(12,13)); PC(22:2(13Z,16Z)/18:2(10E,12Z)+=O(9)); PC(22:2(13Z,16Z)/18:2(9Z,11E)+=O(13)); PC(22:2(13Z,16Z)/18:3(10,12,15)-OH(9)); PC(22:2(13Z,16Z)/18:3(9,11,15)-OH(13)); PC(22:2(13Z,16Z)/20:3(5Z,11Z,14Z)-O(8,9)); PC(22:2(13Z,16Z)/20:3(5Z,8Z,11Z)-O(14R,15S)); PC(22:2(13Z,16Z)/20:3(5Z,8Z,14Z)-O(11S,12R)); PC(22:2(13Z,16Z)/20:3(6,8,11)-OH(5)); PC(22:2(13Z,16Z)/20:3(8Z,11Z,14Z)-2OH(5,6)); PC(22:2(13Z,16Z)/20:3(8Z,11Z,14Z)-O(5,6)); PC(22:2(13Z,16Z)/20:4(5E,8Z,12Z,14Z)-OH(11R)); PC(22:2(13Z,16Z)/20:4(5Z,7E,11Z,14Z)-OH(9)); PC(22:2(13Z,16Z)/20:4(5Z,8Z,10E,14Z)-OH(12S)); PC(22:2(13Z,16Z)/20:4(5Z,8Z,11Z,13E)+=O(15)); PC(22:2(13Z,16Z)/20:4(5Z,8Z,11Z,13E)-OH(15S)); PC(22:2(13Z,16Z)/20:4(5Z,8Z,11Z,14Z)-OH(16R)); PC(22:2(13Z,16Z)/20:4(5Z,8Z,11Z,14Z)-OH(17)); PC(22:2(13Z,16Z)/20:4(5Z,8Z,11Z,14Z)-OH(18R)); PC(22:2(13Z,16Z)/20:4(5Z,8Z,11Z,14Z)-OH(19S)); PC(22:2(13Z,16Z)/20:4(5Z,8Z,11Z,14Z)-OH(20)); PC(22:2(13Z,16Z)/20:4(6E,8Z,11Z,13E)-2OH(5S,15S)); PC(22:2(13Z,16Z)/20:4(6E,8Z,11Z,14Z)+=O(5)); PC(22:2(13Z,16Z)/20:4(6E,8Z,11Z,14Z)-OH(5S)); PC(22:2(13Z,16Z)/20:4(6Z,8E,10E,14Z)-2OH(5S,12R)); PC(22:2(13Z,16Z)/20:4(7E,9E,11Z,13E)-3OH(5S,6R,15S)); PC(22:2(13Z,16Z)/20:4(8Z,11Z,14Z,17Z)-2OH(5S,6R)); PC(22:2(13Z,16Z)/20:5(5Z,8Z,10E,14Z,17Z)-OH(12)); PC(22:2(13Z,16Z)/20:5(5Z,8Z,11Z,14Z,16E)-OH(18)); PC(22:2(13Z,16Z)/20:5(5Z,8Z,11Z,14Z,16E)-OH(18R)); PC(22:2(13Z,16Z)/20:5(6E,8Z,11Z,14Z,17Z)-OH(5)); PC(22:2(13Z,16Z)/20:5(7Z,9Z,11E,13E,17Z)-3OH(5,6,15)); PC(22:2(13Z,16Z)/22:5(4Z,7Z,10Z,13Z,19Z)-O(16,17)); PC(22:2(13Z,16Z)/22:6(4Z,7Z,10Z,12E,16Z,19Z)-OH(14)); PC(22:2(13Z,16Z)/22:6(4Z,7Z,10Z,13E,15E,19Z)-OH(17)); PC(22:2(13Z,16Z)/22:6(4Z,7Z,11E,13Z,15E,19Z)-2OH(10S,17)); PC(22:2(13Z,16Z)/22:6(4Z,8Z,10Z,13Z,16Z,19Z)-OH(7)); PC(22:2(13Z,16Z)/22:6(5Z,7Z,10Z,13Z,16Z,19Z)-OH(4)); PC(22:2(13Z,16Z)/22:6(5Z,8E,10Z,13Z,15E,19Z)-2OH(7S, 17S)); PC(22:2(13Z,16Z)/5-iso PGF2VI); PC(22:2(13Z,16Z)/6 keto-PGF1alpha); PC(22:2(13Z,16Z)/LTE4); PC(22:2(13Z,16Z)/PGD1); PC(22:2(13Z,16Z)/PGD2); PC(22:2(13Z,16Z)/PGE1); PC(22:2(13Z,16Z)/PGE2); PC(22:2(13Z,16Z)/PGF1alpha); PC(22:2(13Z,16Z)/PGF2alpha); PC(22:2(13Z,16Z)/PGJ2); PC(22:2(13Z,16Z)/TXB2); PC(22:3(10Z,13Z,16Z)/18:1(12Z)-2OH(9,10)); PC(22:3(10Z,13Z,16Z)/18:1(12Z)-O(9S,10R)); PC(22:3(10Z,13Z,16Z)/18:1(9Z)-O(12,13)); PC(22:3(10Z,13Z,16Z)/18:2(10E,12Z)+=O(9)); PC(22:3(10Z,13Z,16Z)/18:2(9Z,11E)+=O(13)); PC(22:3(10Z,13Z,16Z)/18:3(10,12,15)-OH(9)); PC(22:3(10Z,13Z,16Z)/18:3(9,11,15)-OH(13)); PC(22:3(10Z,13Z,16Z)/20:3(5Z,11Z,14Z)-O(8,9)); PC(22:3(10Z,13Z,16Z)/20:3(5Z,8Z,11Z)-O(14R,15S)); PC(22:3(10Z,13Z,16Z)/20:3(5Z,8Z,14Z)-O(11S,12R)); PC(22:3(10Z,13Z,16Z)/20:3(6,8,11)-OH(5)); PC(22:3(10Z,13Z,16Z)/20:3(8Z,11Z,14Z)-2OH(5,6)); PC(22:3(10Z,13Z,16Z)/20:3(8Z,11Z,14Z)-O(5,6)); PC(22:3(10Z,13Z,16Z)/20:4(5E,8Z,12Z,14Z)-OH(11R)); PC(22:3(10Z,13Z,16Z)/20:4(5Z,7E,11Z,14Z)-OH(9)); PC(22:3(10Z,13Z,16Z)/20:4(5Z,8Z,10E,14Z)-OH(12S)); PC(22:3(10Z,13Z,16Z)/20:4(5Z,8Z,11Z,13E)+=O(15)); PC(22:3(10Z,13Z,16Z)/20:4(5Z,8Z,11Z,13E)-OH(15S)); PC(22:3(10Z,13Z,16Z)/20:4(5Z,8Z,11Z,14Z)-OH(16R)); PC(22:3(10Z,13Z,16Z)/20:4(5Z,8Z,11Z,14Z)-OH(17)); PC(22:3(10Z,13Z,16Z)/20:4(5Z,8Z,11Z,14Z)-OH(18R)); PC(22:3(10Z,13Z,16Z)/20:4(5Z,8Z,11Z,14Z)-OH(19S)); PC(22:3(10Z,13Z,16Z)/20:4(5Z,8Z,11Z,14Z)-OH(20)); PC(22:3(10Z,13Z,16Z)/20:4(6E,8Z,11Z,13E)-2OH(5S,15S)); PC(22:3(10Z,13Z,16Z)/20:4(6E,8Z,11Z,14Z)+=O(5)); PC(22:3(10Z,13Z,16Z)/20:4(6E,8Z,11Z,14Z)-OH(5S)); PC(22:3(10Z,13Z,16Z)/20:4(6Z,8E,10E,14Z)-2OH(5S,12R)); PC(22:3(10Z,13Z,16Z)/20:4(7E,9E,11Z,13E)-3OH(5S,6R,15S)); PC(22:3(10Z,13Z,16Z)/20:4(8Z,11Z,14Z,17Z)-2OH(5S,6R)); PC(22:3(10Z,13Z,16Z)/20:5(5Z,8Z,10E,14Z,17Z)-OH(12)); PC(22:3(10Z,13Z,16Z)/20:5(5Z,8Z,11Z,14Z,16E)-OH(18)); PC(22:3(10Z,13Z,16Z)/20:5(5Z,8Z,11Z,14Z,16E)-OH(18R)); PC(22:3(10Z,13Z,16Z)/20:5(6E,8Z,11Z,14Z,17Z)-OH(5)); PC(22:3(10Z,13Z,16Z)/20:5(7Z,9Z,11E,13E,17Z)-3OH(5,6,15)); PC(22:3(10Z,13Z,16Z)/22:5(4Z,7Z,10Z,13Z,19Z)-O(16,17)); PC(22:3(10Z,13Z,16Z)/22:6(4Z,7Z,10Z,12E,16Z,19Z)-OH(14)); PC(22:3(10Z,13Z,16Z)/22:6(4Z,7Z,10Z,13E,15E,19Z)-OH(17)); PC(22:3(10Z,13Z,16Z)/22:6(4Z,7Z,11E,13Z,15E,19Z)-2OH(10S,17)); PC(22:3(10Z,13Z,16Z)/22:6(4Z,8Z,10Z,13Z,16Z,19Z)-OH(7)); PC(22:3(10Z,13Z,16Z)/22:6(5Z,7Z,10Z,13Z,16Z,19Z)-OH(4)); PC(22:3(10Z,13Z,16Z)/22:6(5Z,8E,10Z,13Z,15E,19Z)-2OH(7S, 17S)); PC(22:3(10Z,13Z,16Z)/5-iso PGF2VI); PC(22:3(10Z,13Z,16Z)/6 keto-PGF1alpha); PC(22:3(10Z,13Z,16Z)/LTE4); PC(22:3(10Z,13Z,16Z)/PGD1); PC(22:3(10Z,13Z,16Z)/PGD2); PC(22:3(10Z,13Z,16Z)/PGE1); PC(22:3(10Z,13Z,16Z)/PGE2); PC(22:3(10Z,13Z,16Z)/PGF1alpha); PC(22:3(10Z,13Z,16Z)/PGF2alpha); PC(22:3(10Z,13Z,16Z)/PGJ2); PC(22:3(10Z,13Z,16Z)/TXB2); PC(22:4(7Z,10Z,13Z,16Z)/18:1(12Z)-2OH(9,10)); PC(22:4(7Z,10Z,13Z,16Z)/18:1(12Z)-O(9S,10R)); PC(22:4(7Z,10Z,13Z,16Z)/18:1(9Z)-O(12,13)); PC(22:4(7Z,10Z,13Z,16Z)/18:2(10E,12Z)+=O(9)); PC(22:4(7Z,10Z,13Z,16Z)/18:2(9Z,11E)+=O(13)); PC(22:4(7Z,10Z,13Z,16Z)/18:3(10,12,15)-OH(9)); PC(22:4(7Z,10Z,13Z,16Z)/18:3(9,11,15)-OH(13)); PC(22:4(7Z,10Z,13Z,16Z)/20:3(5Z,11Z,14Z)-O(8,9)); PC(22:4(7Z,10Z,13Z,16Z)/20:3(5Z,8Z,11Z)-O(14R,15S)); PC(22:4(7Z,10Z,13Z,16Z)/20:3(5Z,8Z,14Z)-O(11S,12R)); PC(22:4(7Z,10Z,13Z,16Z)/20:3(6,8,11)-OH(5)); PC(22:4(7Z,10Z,13Z,16Z)/20:3(8Z,11Z,14Z)-2OH(5,6)); PC(22:4(7Z,10Z,13Z,16Z)/20:3(8Z,11Z,14Z)-O(5,6)); PC(22:4(7Z,10Z,13Z,16Z)/20:4(5E,8Z,12Z,14Z)-OH(11R)); PC(22:4(7Z,10Z,13Z,16Z)/20:4(5Z,7E,11Z,14Z)-OH(9)); PC(22:4(7Z,10Z,13Z,16Z)/20:4(5Z,8Z,10E,14Z)-OH(12S)); PC(22:4(7Z,10Z,13Z,16Z)/20:4(5Z,8Z,11Z,13E)+=O(15)); PC(22:4(7Z,10Z,13Z,16Z)/20:4(5Z,8Z,11Z,13E)-OH(15S)); PC(22:4(7Z,10Z,13Z,16Z)/20:4(5Z,8Z,11Z,14Z)-OH(16R)); PC(22:4(7Z,10Z,13Z,16Z)/20:4(5Z,8Z,11Z,14Z)-OH(17)); PC(22:4(7Z,10Z,13Z,16Z)/20:4(5Z,8Z,11Z,14Z)-OH(18R)); PC(22:4(7Z,10Z,13Z,16Z)/20:4(5Z,8Z,11Z,14Z)-OH(19S)); PC(22:4(7Z,10Z,13Z,16Z)/20:4(5Z,8Z,11Z,14Z)-OH(20)); PC(22:4(7Z,10Z,13Z,16Z)/20:4(6E,8Z,11Z,13E)-2OH(5S,15S)); PC(22:4(7Z,10Z,13Z,16Z)/20:4(6E,8Z,11Z,14Z)+=O(5)); PC(22:4(7Z,10Z,13Z,16Z)/20:4(6E,8Z,11Z,14Z)-OH(5S)); PC(22:4(7Z,10Z,13Z,16Z)/20:4(6Z,8E,10E,14Z)-2OH(5S,12R)); PC(22:4(7Z,10Z,13Z,16Z)/20:4(7E,9E,11Z,13E)-3OH(5S,6R,15S)); PC(22:4(7Z,10Z,13Z,16Z)/20:4(8Z,11Z,14Z,17Z)-2OH(5S,6R)); PC(22:4(7Z,10Z,13Z,16Z)/20:5(5Z,8Z,10E,14Z,17Z)-OH(12)); PC(22:4(7Z,10Z,13Z,16Z)/20:5(5Z,8Z,11Z,14Z,16E)-OH(18)); PC(22:4(7Z,10Z,13Z,16Z)/20:5(5Z,8Z,11Z,14Z,16E)-OH(18R)); PC(22:4(7Z,10Z,13Z,16Z)/20:5(6E,8Z,11Z,14Z,17Z)-OH(5)); PC(22:4(7Z,10Z,13Z,16Z)/20:5(7Z,9Z,11E,13E,17Z)-3OH(5,6,15)); PC(22:4(7Z,10Z,13Z,16Z)/22:5(4Z,7Z,10Z,13Z,19Z)-O(16,17)); PC(22:4(7Z,10Z,13Z,16Z)/22:6(4Z,7Z,10Z,12E,16Z,19Z)-OH(14)); PC(22:4(7Z,10Z,13Z,16Z)/22:6(4Z,7Z,10Z,13E,15E,19Z)-OH(17)); PC(22:4(7Z,10Z,13Z,16Z)/22:6(4Z,7Z,11E,13Z,15E,19Z)-2OH(10S,17)); PC(22:4(7Z,10Z,13Z,16Z)/22:6(4Z,8Z,10Z,13Z,16Z,19Z)-OH(7)); PC(22:4(7Z,10Z,13Z,16Z)/22:6(5Z,7Z,10Z,13Z,16Z,19Z)-OH(4)); PC(22:4(7Z,10Z,13Z,16Z)/22:6(5Z,8E,10Z,13Z,15E,19Z)-2OH(7S, 17S)); PC(22:4(7Z,10Z,13Z,16Z)/5-iso PGF2VI); PC(22:4(7Z,10Z,13Z,16Z)/6 keto-PGF1alpha); PC(22:4(7Z,10Z,13Z,16Z)/LTE4); PC(22:4(7Z,10Z,13Z,16Z)/PGD1); PC(22:4(7Z,10Z,13Z,16Z)/PGD2); PC(22:4(7Z,10Z,13Z,16Z)/PGE1); PC(22:4(7Z,10Z,13Z,16Z)/PGE2); PC(22:4(7Z,10Z,13Z,16Z)/PGF1alpha); PC(22:4(7Z,10Z,13Z,16Z)/PGF2alpha); PC(22:4(7Z,10Z,13Z,16Z)/PGJ2); PC(22:4(7Z,10Z,13Z,16Z)/TXB2); PC(22:5(4Z,7Z,10Z,13Z,16Z)/18:1(12Z)-2OH(9,10)); PC(22:5(4Z,7Z,10Z,13Z,16Z)/18:1(12Z)-O(9S,10R))

Protein: Choline kinase alpha (gene CHKA, UniProt P35790, HMDBP00778, locus 11q13.2); also called CHETK-alpha, CK, EK, Ethanolamine kinase (part 13 of 16)